Valine, leucine and isoleucine degradation in Gardnerella vaginalis 409-05
Subsystem of 553190.4 (emmamglass/bacterialvaginosis_interactions), a genome-scale metabolic model of Gardnerella vaginalis 409-05. It holds 4 reactions and 3 genes.
The model file names no subsystems; reactions are grouped by the subsystem or pathway that their identifiers have in BiGG, VMH, KEGG or MetaCyc, so a group may be only a fragment of its pathway.
The model names genes by KEGG entries, such as gva:HMPREF0424_0858. These are probably homologs, not this organism's own genes.

1. Valine Transaminase (rxn38055_c), EC 2.6.1.42, 2.6.1.6
   2-Oxoglutarate + L-Valine <=> L-Glutamate + 3-Methyl-2-oxobutanoate  (cytosol)
   Genes: gva:HMPREF0424_0858

2. Isoleucine Transaminase (rxn38053_c), EC 2.6.1.42
   L-Isoleucine + 2-Oxoglutarate <=> 3MOP + L-Glutamate  (cytosol)
   Genes: gva:HMPREF0424_0858

3. BRANCHED-CHAINAMINOTRANSFERLEU-RXN (rxn38054_c), EC 2.6.1.42, 2.6.1.6, 2.6.1.67
   L-Leucine + 2-Oxoglutarate <=> 4MOP + L-Glutamate  (cytosol)
   Genes: gva:HMPREF0424_0858

4. Propionyl-Coa Carboxylase (rxn20619_c), EC 6.4.1.3
   Propionyl-CoA + ATP + H2CO3 => D-methylmalonyl-CoA + ADP + Phosphate + H+  (cytosol)
   Genes: gvh:HMPREF9231_0304 or gva:HMPREF0424_1199

Genes: gva:HMPREF0424_0858, gvh:HMPREF9231_0304, gva:HMPREF0424_1199